AGORA2 Clostridium difficile CD196: Reactions with no subsystem
Organism: Clostridium difficile CD196
11 reactions and 16 genes.

1. ATP synthase (four protons for one ATP) (ATPS4), EC 3.6.3.14
   ADP [cytosol] + 4 H+ [extracellular space] + phosphate [cytosol] → ATP [cytosol] + H2O [cytosol] + 3 H+ [cytosol]
   Genes: 645462.11.peg.3475 and 645462.11.peg.3473 and 645462.11.peg.3474 and 645462.11.peg.3478 and 645462.11.peg.3470 and 645462.11.peg.3471 and 645462.11.peg.3472 and 645462.11.peg.3476 and 645462.11.peg.3469

2. formate dehydrogenase (quinone-8: 2 protons) (FDH2), EC 1.1.5.6
   Formate [cytosol] + 3 H+ [cytosol] + Ubiquinone-8 [cytosol] → CO2 [cytosol] + 2 H+ [extracellular space] + Ubiquinol-8 [cytosol]
   Genes: 645462.11.peg.3333 or 645462.11.peg.3334 or 645462.11.peg.3335

3. hydrogen:ferredoxin oxidoreductase (HYD4), EC 1.12.7.2
   Reduced ferredoxin → Oxidized ferredoxin + Hydrogen  (cytosol)

4. NADH dehydrogenase (ubiquinone-8 ) (NADH5), EC 1.6.5.3
   H+ + NADH + Ubiquinone-8 → NAD+ + Ubiquinol-8  (cytosol)
   Genes: 645462.11.peg.1826 or 645462.11.peg.2533

5. Dimethyl sulfoxide reductase (Menaquinol 8) (DMSOR1), EC 1.8.5.3
   Dimethyl sulfoxide + Menaquinol 8 → Dimethyl sulfide + H2O + Menaquinone 8  (cytosol)
   Genes: 645462.11.peg.2170 and 645462.11.peg.2171

6. NADH dehydrogenase (menaquinone-8 & 0 protons) (NADH10), EC 1.6.5.3
   H+ + Menaquinone 8 + NADH → Menaquinol 8 + NAD+  (cytosol)
   Genes: 645462.11.peg.1826 or 645462.11.peg.2533

7. Trimethylamine N-oxide reductase (menaquinol 8) (TMAOR1), EC 1.6.6.9
   H+ + Menaquinol 8 + Trimethylamine N-oxide → H2O + Menaquinone 8 + trimethylamine  (cytosol)
   Genes: 645462.11.peg.2170 and 645462.11.peg.2171

8. biomass205
   0.0079397 10-Formyltetrahydrofolate + 0.0079397 2-Demethylmenaquinone 8 + 0.0079397 5-Methyltetrahydrofolate + 0.0079397 acyl carrier protein + 0.0018061 Peptidoglycan polymer (n subunits) + 0.0079397 Adenosylcobalamin + 0.0018061 Anteisoheptadecanoyllipoteichoic acid (n=24), linked, unsubstituted + 0.0018061 Anteisoheptadecanoyllipoteichoic acid (n=24), linked, N-acetyl-D-glucosamine + 0.0018061 Anteisoheptadecanoyllipoteichoic acid (n=24), linked, D-alanine substituted + 0.0018061 Anteisoheptadecanoyllipoteichoic acid (n=24), linked, glucose substituted + 0.26756 L-alanine + 0.0079397 S-Adenosyl-L-methionine + 0.1934 L-arginine + 0.14833 L-asparagine + 0.14833 L-aspartate + 41.2914 ATP + 0.0079397 calcium(2+) + 0.0079397 Chloride + 0.0085871 cardiolipin (tetraoctadecanoyl, n-C18:0) + 0.0085871 cardiolipin (14-methyl-hexadecanoyl, anteiso-C17) + 0.0085871 cardiolipin (15-methyl-hexadecanoyl, iso-C17) + 0.0079397 CoA + 0.0079397 Co2+ + 0.026124 CTP + 0.0079397 Cu2+ + 0.056954 L-cysteine + 0.013437 dATP + 0.013437 dCTP + 0.013437 dGTP + DNA replication + 0.013437 dTTP + 0.0079397 FAD + 0.0079397 Fe2+ + 0.0079397 Fe3+ + 0.26101 L-glutamine + 0.26101 L-glutamate + 0.40933 Glycine + 0.0018061 glycerol teichoic acid (n=45), linked, unsubstituted + 0.0018061 glycerol teichoic acid (n=45), linked, D-ala substituted + 0.0018061 glycerol teichoic acid (n=45), linked, glucose substituted + 0.0079397 Reduced glutathione + 0.042403 GTP + 37.16 H2O + 0.081948 L-histidine + 0.0018061 Isoheptadecanoyllipoteichoic acid (n=24), linked, unsubstituted + 0.0018061 Isoheptadecanoyllipoteichoic acid (n=24), linked, N-acetyl-D-glucosamine + 0.0018061 Isoheptadecanoyllipoteichoic acid (n=24), linked, D-alanine substituted + 0.0018061 Isoheptadecanoyllipoteichoic acid (n=24), linked, glucose substituted + 0.27043 L-isoleucine + 0.0079397 potassium + 0.34746 L-leucine + 0.3237 L-lysine + 0.1135 L-methionine + 0.0079397 magnesium + 0.0079397 Mn2+ + 0.0079397 Menaquinone 8 + 0.0079397 NAD+ + 0.0079397 NADP+ + 0.0085871 phosphatidylethanolamine (dioctadecanoyl, n-C18:0) + 0.0085871 Phosphatidylethanolamine (14-methyl-hexadecanoyl, anteiso-C17) + 0.0085871 Phosphatidylethanolamine (15-methyl-hexadecanoyl, iso-C17) + 0.0085871 Phosphatidylglycerol (dioctadecanoyl, n-C18:0) + 0.0085871 Phosphatidylglycerol (14-methyl-hexadecanoyl, anteiso-C17) + 0.0085871 Phosphatidylglycerol (15-methyl-hexadecanoyl, iso-C17) + 0.17619 L-phenylalanine + 0.0079397 Protoheme + 0.16103 L-proline + Protein biosynthesis + 0.0079397 Putrescine + 0.0079397 Pyridoxal 5-phosphate + 0.0079397 Ubiquinone-8 + 0.0079397 Riboflavin + RNA transcription + 0.21675 L-serine + 0.0079397 Siroheme + 0.0079397 sulfate + 0.0079397 Spermidine + 0.0018061 Stearoyllipoteichoic acid (n=24), linked, unsubstituted + 0.0018061 Stearoyllipoteichoic acid (n=24), linked, N-acetyl-D-glucosamine + 0.0018061 Stearoyllipoteichoic acid (n=24), linked, D-alanine substituted + 0.0018061 Stearoyllipoteichoic acid (n=24), linked, glucose substituted + 0.0018061 minor teichoic acid (acetylgalactosamine glucose phosphate, n=30) + 0.001806 teichuronic acid (GlcA + GalNac, 45 repeating unit) + 0.0079397 5,6,7,8-Tetrahydrofolate + 0.0079397 Thiamine diphosphate + 0.18684 L-threonine + 0.054496 L-tryptophan + 0.11104 L-tyrosine + 0.0018061 Undecaprenyl diphosphate + 0.001806 UDP-D-glucuronate + 0.028225 UTP + 0.30772 L-valine + 0.0079397 Zinc → 0.0072242 Peptidoglycan polymer (n-1 subunits) + 41.257 ADP + 0.0079397 apoprotein + Produced biomass + 0.0079397 Cobinamide + 0.0079397 5,6-Dimethylbenzimidazole + 41.257 H+ + 41.2491 phosphate + 0.18489 Diphosphate  (cytosol)

9. Dimethyl sulfoxide reductase (Demethylmenaquinol 8) (DMSOR2), EC 1.8.5.3
   2-Demethylmenaquinol 8 + Dimethyl sulfoxide → 2-Demethylmenaquinone 8 + Dimethyl sulfide + H2O  (cytosol)
   Genes: 645462.11.peg.2170 and 645462.11.peg.2171

10. NADH dehydrogenase (demethylmenaquinone-8 & 0 protons) (NADH9), EC 1.6.5.3
   2-Demethylmenaquinone 8 + H+ + NADH → 2-Demethylmenaquinol 8 + NAD+  (cytosol)
   Genes: 645462.11.peg.1826 or 645462.11.peg.2533

11. Trimethylamine N-oxide reductase (demethylmenaquinol 8) (TMAOR2), EC 1.6.6.9
   2-Demethylmenaquinol 8 + H+ + Trimethylamine N-oxide → 2-Demethylmenaquinone 8 + H2O + trimethylamine  (cytosol)
   Genes: 645462.11.peg.2170 and 645462.11.peg.2171